Generated by homology with MetaCyc database (JunGeng/Microbiota-D3): TCA cycle VII (acetate-producers)
Organism: Dorea formicigenerans ATCC 27755
3 reactions and 3 genes.

- (S)-malate ⇌ fumarate + H2O in the system. fumarase;fumarate hydratase;fumarase C;fumarase A;fumarase B (EC 4.2.1.2), encoded by NQ560_RS00040. Rhea 12463; KEGG R01082.
- acetyl-CoA + oxaloacetate + H2O → citrate + CoA + H+ in the system. citrate synthase (EC 2.3.3.16, 2.3.3.1), encoded by NQ560_RS04900. Rhea 16846; KEGG R00351.
- NADP+ + D-threo-isocitrate ⇌ 2-oxoglutarate + CO2 + NADPH in the system. isocitrate dehydrogenase;NADP-dependent isocitrate dehydrogenase;NADP+-dependent isocitrate dehydrogenase (EC 1.1.1.42), encoded by NQ560_RS07980. Rhea 19632; KEGG R00267.